One carbon pool by folate in Ilumatobacter coccineus YM16-304
Subsystem of KBase model GCF_000348785.1, a genome-scale metabolic model of Ilumatobacter coccineus YM16-304. It holds 7 reactions and 5 genes.
The model file names no subsystems; reactions are grouped by the subsystem or pathway that their identifiers have in BiGG, VMH, KEGG or MetaCyc, so a group may be only a fragment of its pathway.

- NADP + 5-Methyltetrahydrofolate ⇌ NADPH + H+ + 5-10-Methylenetetrahydrofolate in the cytosol. 5-methyltetrahydrofolate:NADP+ oxidoreductase (EC 1.5.1.20), encoded by YM304_RS03650 and YM304_RS03200.
- NADP + 5-10-Methylenetetrahydrofolate ⇌ NADPH + 5-10-Methenyltetrahydrofolate in the cytosol. 5,10-methylenetetrahydrofolate:NADP+ oxidoreductase (EC 1.5.1.5), encoded by YM304_RS16815.
- H2O + 5-10-Methenyltetrahydrofolate ⇌ H+ + 10-Formyltetrahydrofolate in the cytosol. 5,10-Methenyltetrahydrofolate 5-hydrolase(decyclizing) (EC 3.5.4.9), encoded by YM304_RS18350 or YM304_RS16815.
- ATP + Formate + Tetrahydrofolate ⇌ ADP + Phosphate + 10-Formyltetrahydrofolate in the cytosol. Formate:tetrahydrofolate ligase (ADP-forming) (EC 6.3.4.3), encoded by YM304_RS18350.
- NAD + 5-Methyltetrahydrofolate ⇌ NADH + H+ + 5-10-Methylenetetrahydrofolate in the cytosol. 5-methyltetrahydrofolate:NAD+ oxidoreductase (EC 1.5.1.20), encoded by YM304_RS03650 and YM304_RS03200.
- ATP + 5-Formyltetrahydrofolate → ADP + Phosphate + 5-10-Methenyltetrahydrofolate in the cytosol. 5-Formyltetrahydrofolate cyclo-ligase (ADP-forming) (EC 6.3.3.2), encoded by YM304_RS22920.
- NADPH + H+ + Dihydrofolate → NADP + Tetrahydrofolate in the cytosol. 5,6,7,8-Tetrahydrofolate:NADP+ oxidoreductase (EC 1.5.1.3), no gene assigned.